AGORA2 Leuconostoc citreum LBAE C11: Citric acid cycle
Organism: Leuconostoc citreum LBAE C11
8 reactions and 6 genes.
Reactions are grouped by the subsystem they have in other AGORA2 strains.

1. Citrate Lyase (CITL), EC 4.1.3.6
   Citrate => Acetate + Oxaloacetate  (cytoplasm)
   Genes: LEUCOC11_RS02830 or LEUCOC11_RS02825 or LEUCOC11_RS02835

2. fumarate reductase (FRD2), EC 1.3.99.1
   Fumarate + Menaquinol 8 => Menaquinone 8 + Succinate  (cytoplasm)
   Genes: unknown genes and LEUCOC11_RS04430 and unknown genes

3. succinate dehydrogenase (SUCD1), EC 1.3.5.2
   FAD + Succinate <=> FADH2 + Fumarate  (cytoplasm)
   Genes: LEUCOC11_RS04430

4. fumarate reductase (FRD3), EC 1.3.99.1
   2-Demethylmenaquinol 8 + Fumarate => 2-Demethylmenaquinone 8 + Succinate  (cytoplasm)
   Genes: unknown genes and LEUCOC11_RS04430

5. succinate dehydrogenase (irreversible) (SUCDi), EC 1.3.5.2
   Ubiquinone-8 + Succinate => Fumarate + Ubiquinol-8  (cytoplasm)
   Genes: unknown genes and LEUCOC11_RS04430 and unknown genes

6. fumarate reductase (FRD7), EC 1.3.99.1
   Fumarate + Ubiquinol-8 => Ubiquinone-8 + Succinate  (cytoplasm)

7. Fumarase (FUM), EC 4.2.1.2
   Fumarate + H2O <=> L-malate  (cytoplasm)
   Genes: LEUCOC11_RS04435

8. malic enzyme (NAD) (ME1), EC 1.1.1.38
   L-malate + NAD+ => CO2 + NADH + Pyruvate  (cytoplasm)
   Genes: LEUCOC11_RS06900

Genes: LEUCOC11_RS02830, LEUCOC11_RS02825, LEUCOC11_RS02835, LEUCOC11_RS04430, LEUCOC11_RS04435, LEUCOC11_RS06900